Taurine and hypotaurine metabolism - Leisingera sp. NJS201
KEGG pathway lev00430
Organism: Leisingera sp. NJS201 (Prokaryotes > Bacteria > Alphaproteobacteria > Leisingera)
The steps and any description are KEGG's general ones. This genome's genes are matched to them by orthology.
Class: Metabolism > Metabolism of other amino acids

Reactions
* Acetyl-CoA <=> Acetyl phosphate. Acetyl-CoA + Orthophosphate <=> CoA + Acetyl phosphate (R00230, EC 2.3.1.8). Catalysed by phosphate acetyltransferase: pta (ETW23_02400).
* Sulfoacetaldehyde => Acetyl phosphate + Sulfite. Sulfoacetaldehyde + Orthophosphate <=> Acetyl phosphate + Sulfite (R05651, EC 2.3.3.15). Catalysed by sulfoacetaldehyde acetyltransferase: xsc (ETW23_02410).
* Sulfoacetate => Sulfoacetyl-CoA. Sulfoacetate + CoA + ATP <=> Sulfoacetyl-CoA + AMP + Diphosphate (R13030, EC 6.2.1.-). Catalysed by sulfoacetate-CoA ligase: ETW23_14035.
* Sulfoacetyl-CoA => Sulfoacetaldehyde. Sulfoacetaldehyde + CoA + NADP+ <=> Sulfoacetyl-CoA + NADPH + H+ (R09557, EC 1.2.1.81). Catalysed by sulfoacetaldehyde dehydrogenase: ETW23_14030.
* Taurine => 5-L-Glutamyl-taurine. (5-L-Glutamyl)-peptide + Taurine <=> Peptide + 5-L-Glutamyl-taurine (R01687, EC 2.3.2.2). Catalysed by gamma-glutamyltranspeptidase / glutathione hydrolase: ETW23_21080, ggt (ETW23_14345).
* Taurine + Pyruvate <=> Sulfoacetaldehyde + L-Alanine (R05652, EC 2.6.1.77). Catalysed by taurine-pyruvate aminotransferase: ETW23_02430.
* L-Alanine <=> Pyruvate. L-Alanine + NAD+ + H2O <=> Pyruvate + Ammonia + NADH + H+ (R00396, EC 1.4.1.1). Catalysed by alanine dehydrogenase: ald (ETW23_16900).
